Folate Metabolism in an organism or community that the file does not name
Subsystem of EcuniculiEC1 (maureencarey/paradigm), a genome-scale metabolic model of an organism or community that the file does not name. It holds 4 reactions and 2 genes.
The model file names no subsystems; reactions are grouped by the subsystem or pathway that their identifiers have in BiGG, VMH, KEGG or MetaCyc, so a group may be only a fragment of its pathway.

1. Formate-tetrahydrofolate ligase, EC 6.3.4.3
   ATP + Formate + 5,6,7,8-Tetrahydrofolate → 10-Formyltetrahydrofolate + ADP + Phosphate  (cytoplasm)
   Rhea 20221, 20222; KEGG R00943; MetaNetX MNXR99672

2. Methenyltetrahydrofolate cyclohydrolase, EC 3.5.4.9
   H2O + 5,10-Methenyltetrahydrofolate ⇌ 10-Formyltetrahydrofolate + H+  (cytoplasm)
   Rhea 23703, 23701; KEGG R01655; MetaNetX MNXR101748

3. Methylenetetrahydrofolate dehydrogenase (NADP), EC 1.5.1.5
   5,10-Methylenetetrahydrofolate + NADP+ ⇌ 5,10-Methenyltetrahydrofolate + NADPH  (cytoplasm)
   Rhea 22813, 22815; KEGG R01220; MetaNetX MNXR101749

4. Tetrahydrofolate aminomethyltransferase, EC 2.1.2.10
   H2O + 5,10-Methenyltetrahydrofolate → 5-Formyltetrahydrofolate + H+  (cytoplasm)
   Genes: AEWD_010010-t26_1-p1 or AEWD_011280-t26_1-p1
   Rhea 34769, 34770; KEGG R02300; MetaNetX MNXR99614